One subsystem of phaeogem Thalassiosira pseudonana, a genome-scale metabolic model of Thalassiosira pseudonana: 3 reactions and 2 genes.

reaction | equation | compartment | EC | gene rule | PMID
RXN-11409 | GTP + 2 hydroxyl radical -> 8-oxo-GTP + H2O | cytosol | - | - | -
RXN-11410 | dGTP + 2 hydroxyl radical -> 8-oxo-dGTP + H2O | cytosol | - | - | -
8-oxo-dGTP diphosphohydrolase | 8-oxo-dGTP + H2O -> H+ + 8-oxo-dGMP + diphosphate | cytosol | - | (THAPSDRAFT_268143) or (THAPSDRAFT_262204) | -

Genes: THAPSDRAFT_268143, THAPSDRAFT_262204

Subsystem: 8-oxo-(d)GTP detoxification I